Cardiolipin Biosynthesis CL(10:0/10:0/12:0/i-13:0) (SMP0175362, PW177054)

Organism: Homo sapiens
Category: Metabolic

Summary
Cardiolipin (CL) is an important component of the inner mitochondrial membrane where it constitutes about 20% of the total lipid composition. It is essential for the optimal function of numerous enzymes that are involved in mitochondrial energy metabolism (Wikipedia). Cardiolipin biosynthesis occurs mainly in the mitochondria, but there also exists an alternative synthesis route for CDP-diacylglycerol that takes place in the endoplasmic reticulum. This second route may supplement this pathway. All membrane-localized enzymes are coloured dark green in the image. First, dihydroxyacetone phosphate (or glycerone phosphate) from glycolysis is used by the cytosolic enzyme glycerol-3-phosphate dehydrogenase [NAD(+)] to synthesize sn-glycerol 3-phosphate. Second, the mitochondrial outer membrane enzyme glycerol-3-phosphate acyltransferase esterifies an acyl-group to the sn-1 position of sn-glycerol 3-phosphate to form 1-acyl-sn-glycerol 3-phosphate (lysophosphatidic acid or LPA). Third, the enzyme 1-acyl-sn-glycerol-3-phosphate acyltransferase converts LPA into phosphatidic acid (PA or 1,2-diacyl-sn-glycerol 3-phosphate) by esterifying an acyl-group to the sn-2 position of the glycerol backbone. PA is then transferred to the inner mitochondrial membrane to continue cardiolipin synthesis. Fourth, magnesium-dependent phosphatidate cytidylyltransferase catalyzes the conversion of PA into CDP-diacylglycerol. Fifth, CDP-diacylglycerol--glycerol-3-phosphate 3-phosphatidyltransferase synthesizes phosphatidylglycerophosphate (PGP). Sixth, phosphatidylglycerophosphatase and protein-tyrosine phosphatase dephosphorylates PGP to form phosphatidylglycerol (PG). Last, cardiolipin synthase catalyzes the synthesis of cardiolipin by transferring a phosphatidyl group from a second CDP-diacylglycerol to PG. It requires a divalent metal cation cofactor.

Reactions among these elements
1. Dihydroxyacetone phosphate + NADH => Glycerol 3-phosphate + NAD; catalysed by Glycerol-3-phosphate dehydrogenase [NAD(+)], cytoplasmic (GPD1)
2. Decanoyl-CoA + Glycerol 3-phosphate => Coenzyme A + LysoPA(10:0/0:0); catalysed by Glycerol-3-phosphate acyltransferase (GPAM), glycerol-3-phosphate acyltransferase
3. LysoPA(10:0/0:0) + Decanoyl-CoA => Coenzyme A + PA(10:0/10:0); catalysed by 1-Acyl-sn-glycerol-3-phosphate acyltransferase epsilon

Proteins
Glycerol-3-phosphate dehydrogenase [NAD(+)], cytoplasmic (GPD1, P21695); 1-Acyl-sn-glycerol-3-phosphate acyltransferase epsilon (AGPAT5, Q9NUQ2); Phosphatidate cytidylyltransferase 2 (CDS2, O95674); CDP-diacylglycerol--glycerol-3-phosphate 3-phosphatidyltransferase, mitochondrial (PGS1, Q32NB8); Phosphatidylglycerophosphatase and protein-tyrosine phosphatase 1 (PTPMT1, Q8WUK0); Cardiolipin synthase (CRLS1, Q9UJA2); Glycerol-3-phosphate acyltransferase

Genes in the diagram
GPAM

Metabolites
CDP-DG(10:0/10:0); Coenzyme A; Cytidine monophosphate; Cytidine triphosphate; Decanoyl-CoA; Dihydroxyacetone phosphate; Glycerol 3-phosphate; Hydrogen Ion; LysoPA(10:0/0:0); NAD; NADH; PA(10:0/10:0); PG(16:0/16:0); PGP(10:0/10:0); Phosphate; Pyrophosphate; Water

References
PMID 16678169, PMID 21173190, PMID 22409430, PMID 18238778, PMID 16460752, PMID 24549054, PMID 7772607, PMID 14702039, PMID 17974005